Tyrosine metabolism in an organism or community that the file does not name
Subsystem of Aliivibrio_sp_A26_bc70_testmultiplegenomes (TheMEMOLab/SalmonMicrobialGenomeAtlas_SMGA), a genome-scale metabolic model of an organism or community that the file does not name. It holds 7 reactions and 8 genes.

1. 5 carboxymethyl 2 hydroxymuconate delta isomerase
   5-Carboxymethyl-2-hydroxymuconate ⇌ 5-Carboxy-2-oxohept-3-enedioate  (cytosol)
   Genes: Aliivibrio_sp._A26_bc70__testmultiplegenomes.RAST.CDS.2685

2. Arogenate dehydrogenase (NAD+)
   L-Arogenate + NAD+ ⇌ CO2 + NADH + L-tyrosine  (cytosol)
   Genes: Aliivibrio_sp._A26_bc70__testmultiplegenomes.RAST.CDS.2326

3. 2-iminoacetate synthase
   S-Adenosyl-L-methionine + NADPH + L-tyrosine ⇌ 5-Deoxyadenosine + H+ + Iminoglycine + L-methionine + NADP+ + p-Cresol  (cytosol)
   Genes: Aliivibrio_sp._A26_bc70__testmultiplegenomes.RAST.CDS.74

4. Tyrosine Transaminase, EC 2.6.1.1, 2.6.1.5, 2.6.1.57
   2-Oxoglutarate + L-tyrosine ⇌ 3-(4-hydroxyphenyl)pyruvate + L-glutamate  (cytosol)
   Genes: (Aliivibrio_sp._A26_bc70__testmultiplegenomes.RAST.CDS.1294 or Aliivibrio_sp._A26_bc70__testmultiplegenomes.RAST.CDS.3076) or Aliivibrio_sp._A26_bc70__testmultiplegenomes.RAST.CDS.1836

5. prephenate dehydrogenase, EC 1.3.1.12
   NAD+ + Prephenate → 3-(4-hydroxyphenyl)pyruvate + CO2 + NADH  (cytosol)
   Genes: Aliivibrio_sp._A26_bc70__testmultiplegenomes.RAST.CDS.2326 or Aliivibrio_sp._A26_bc70__testmultiplegenomes.RAST.CDS.934

6. PrephenateNADP+ oxidoreductase(decarboxylating), EC 1.3.1.13
   NADP+ + Prephenate → 3-(4-hydroxyphenyl)pyruvate + CO2 + NADPH  (cytosol)
   Genes: Aliivibrio_sp._A26_bc70__testmultiplegenomes.RAST.CDS.2326

7. S-Formylglutathione Hydralase
   S-formylglutathionate(1-) + H2O → Formate + Reduced glutathione + H+  (cytosol)
   Genes: Aliivibrio_sp._A26_bc70__testmultiplegenomes.RAST.CDS.2241